One subsystem of SRR9222191.asm1 (Gibbons-Lab/2021_microbiome_course_data), a genome-scale metabolic model of an organism or community that the file does not name: 22 reactions and 10 genes.
The model file names no subsystems; reactions are grouped by the subsystem or pathway that their identifiers have in BiGG, VMH, KEGG or MetaCyc, so a group may be only a fragment of its pathway.

1. 3-hydroxyisobutyryl-CoA hydrolase, EC 3.1.2.4
   (S)-3-Hydroxyisobutyryl-CoA + H2O -> 3-Hydroxy-2-methylpropanoate + CoA + H+  (cytosol)

2. 3-hydroxyisobutyrate dehydrogenase, EC 1.1.1.35
   3-Hydroxy-2-methylpropanoate + NAD+ -> H+ + (S)-Methylmalonate semialdehyde + NADH  (cytosol)
   Genes: k79_141_70

3. L 3 aminoisobutyrate transaminase
   L-Alanine + (S)-Methylmalonate semialdehyde <-> L-3-Amino-isobutanoate + Pyruvate  (cytosol)

4. Valine-pyruvate aminotransferase, EC 2.6.1.66
   3-Methyl-2-oxobutanoate + L-Alanine <-> Pyruvate + L-Valine  (cytosol)
   Genes: k79_109_23

5. 2-aceto-2-hydroxybutanoate synthase, EC 2.2.1.6
   2-Oxobutanoate + H+ + Pyruvate -> (S)-2-Aceto-2-hydroxybutanoate + CO2  (cytosol)

6. Ketol-acid reductoisomerase (2-Acetolactate), EC 1.1.1.86
   (S)-2-Aceto-2-hydroxybutanoate + H+ + NADPH <-> (R)-2,3-Dihydroxy-3-methylpentanoate + NADP+  (cytosol)

7. Dihydroxy-acid dehydratase (2,3-dihydroxy-3-methylpentanoate), EC 4.2.1.9
   (R)-2,3-Dihydroxy-3-methylpentanoate -> (S)-3-Methyl-2-oxopentanoate + H2O  (cytosol)

8. Isoleucine transaminase, EC 2.6.1.42
   2-Oxoglutarate + L-Isoleucine <-> (S)-3-Methyl-2-oxopentanoate + L-Glutamate  (cytosol)
   Genes: k79_17_51

9. Leucine transaminase, EC 2.6.1.42, 2.6.1.6, 2.6.1.67
   2-Oxoglutarate + L-Leucine <-> 4-Methyl-2-oxopentanoate + L-Glutamate  (cytosol)
   Genes: k79_17_51

10. Valine transaminase, EC 2.6.1.42, 2.6.1.6
   2-Oxoglutarate + L-Valine <-> 3-Methyl-2-oxobutanoate + L-Glutamate  (cytosol)
   Genes: k79_17_51

11. 2-isopropylmalate synthase, EC 2.3.3.13
   3-Methyl-2-oxobutanoate + Acetyl-CoA + H2O -> 3-Carboxy-3-hydroxy-4-methylpentanoate + CoA + H+  (cytosol)
   Genes: k79_109_41

12. 2-isopropylmalate hydratase, EC 4.2.1.33
   2-Isopropylmaleate + H2O <-> 3-Carboxy-3-hydroxy-4-methylpentanoate  (cytosol)
   Genes: k79_109_42

13. Acetolactate synthase, EC 2.2.1.6
   H+ + 2 Pyruvate -> (S)-2-Acetolactate + CO2  (cytosol)

14. Ketol-acid reductoisomerase (2,3-dihydroxy-3-methylbutanoate), EC 1.1.1.383, 1.1.1.86
   (R)-2,3-Dihydroxy-3-methylbutanoate + NADP+ <-> (S)-2-Acetolactate + H+ + NADPH  (cytosol)

15. Acyl CoA dehydrogenase  isobutyryl CoA, EC 1.3.99.2
   2 Isobutyryl-CoA + O2 -> 2 2-Methylprop-2-enoyl-CoA + 2 H2O  (cytosol)

16. IBHH
   2 methylbutyraldehyde + NADH <-> H+ + Isobutanol + NAD+  (cytosol)
   Genes: k79_41_18 or k79_59_78

17. 3-isopropylmalate dehydrogenase, EC 1.1.1.85
   3-Carboxy-2-hydroxy-4-methylpentanoate + NAD+ -> 3-Carboxy-4-methyl-2-oxopentanoate + H+ + NADH  (cytosol)
   Genes: k79_109_43

18. 2-Oxo-4-methyl-3-carboxypentanoate decarboxylation, EC 1.1.1.85
   3-Carboxy-4-methyl-2-oxopentanoate + H+ -> 4-Methyl-2-oxopentanoate + CO2  (cytosol)
   Genes: k79_109_43 or k79_17_51 (can also be spontaneous)

19. 3-isopropylmalate dehydratase, EC 4.2.1.33
   3-Carboxy-2-hydroxy-4-methylpentanoate <-> 2-Isopropylmaleate + H2O  (cytosol)
   Genes: k79_109_42

20. Methylmalonate semialdehyde dehydrogenase, EC 1.2.1.27
   2-Methyl-3-oxopropanoate + CoA + NAD+ -> CO2 + NADH + Propanoyl-CoA  (cytosol)

21. L-threonine deaminase, EC 4.3.1.19
   L-Threonine -> 2-Oxobutanoate + Ammonium  (cytosol)
   Genes: k79_132_26 or k79_63_15

22. Dihydroxy-acid dehydratase (2,3-dihydroxy-3-methylbutanoate), EC 4.2.1.9
   (R)-2,3-Dihydroxy-3-methylbutanoate -> 3-Methyl-2-oxobutanoate + H2O  (cytosol)

Subsystem: Valine, leucine, and isoleucine metabolism